Cardiolipin Biosynthesis CL(14:0/16:0/i-19:0/i-24:0) (SMP0628524)

Organism: Rattus norvegicus
Category: Metabolite Pathway / Metabolic
Propagated by homology from SMP0200078

Description:
Cardiolipin (CL) is an important component of the inner mitochondrial membrane where it constitutes about 20% of the total lipid composition. It is essential for the optimal function of numerous enzymes that are involved in mitochondrial energy metabolism (Wikipedia). Cardiolipin biosynthesis occurs mainly in the mitochondria, but there also exists an alternative synthesis route for CDP-diacylglycerol that takes place in the endoplasmic reticulum. This second route may supplement this pathway. All membrane-localized enzymes are coloured dark green in the image. First, dihydroxyacetone phosphate (or glycerone phosphate) from glycolysis is used by the cytosolic enzyme glycerol-3-phosphate dehydrogenase [NAD(+)] to synthesize sn-glycerol 3-phosphate. Second, the mitochondrial outer membrane enzyme glycerol-3-phosphate acyltransferase esterifies an acyl-group to the sn-1 position of sn-glycerol 3-phosphate to form 1-acyl-sn-glycerol 3-phosphate (lysophosphatidic acid or LPA). Third, the enzyme 1-acyl-sn-glycerol-3-phosphate acyltransferase converts LPA into phosphatidic acid (PA or 1,2-diacyl-sn-glycerol 3-phosphate) by esterifying an acyl-group to the sn-2 position of the glycerol backbone. PA is then transferred to the inner mitochondrial membrane to continue cardiolipin synthesis. Fourth, magnesium-dependent phosphatidate cytidylyltransferase catalyzes the conversion of PA into CDP-diacylglycerol. Fifth, CDP-diacylglycerol--glycerol-3-phosphate 3-phosphatidyltransferase synthesizes phosphatidylglycerophosphate (PGP). Sixth, phosphatidylglycerophosphatase and protein-tyrosine phosphatase dephosphorylates PGP to form phosphatidylglycerol (PG). Last, cardiolipin synthase catalyzes the synthesis of cardiolipin by transferring a phosphatidyl group from a second CDP-diacylglycerol to PG. It requires a divalent metal cation cofactor.

References:
PMID 15057822, PMID 22673903, PMID 15489334, PMID 15632090